Valine, leucine and isoleucine degradation in Mycoplasma bovis (strain Hubei-1)
Subsystem of Path2Models BMID000000140617, a genome-scale metabolic model of Mycoplasma bovis (strain Hubei-1). It holds 5 reactions and 4 genes.
The model assigns no subsystems; reactions are grouped by the KEGG pathway of their KEGG reaction, so a group may be only a fragment of its pathway. Arrows are two-way because the pipeline did not curate directions.

- 2 H(+) + (S)-3-methyl-2-oxovalerate + Thiamine diphosphate <=> CO(2) + 2-Methyl-1-hydroxybutyl-TPP in the intracellular. R07603 (EC 1.2.4.4), encoded by MMB_0100.
- H(+) + [Dihydrolipoyllysine-residue (2-methylpropanoyl)transferase] S-(2-methylbutanoyl)dihydrolipoyllysine + Thiamine diphosphate <=> 2-Methyl-1-hydroxybutyl-TPP + Enzyme N6-(lipoyl)lysine in the intracellular. R07604 (EC 1.2.4.4), encoded by MMB_0100.
- H(+) + NADH(2-) + Enzyme N6-(lipoyl)lysine <=> dihydrolipoylprotein + NAD(+) in the intracellular. enzyme N6-(dihydrolipoyl)lysine:NAD+ oxidoreductase (EC 1.8.1.4), encoded by MMB_0100 or MMB_0096 or MMB_0097 or MMB_0099.
- dihydrolipoylprotein + 2-methylbutanoyl-CoA <=> CoA + [Dihydrolipoyllysine-residue (2-methylpropanoyl)transferase] S-(2-methylbutanoyl)dihydrolipoyllysine in the intracellular. (S)-2-methylbutanoyl-CoA:enzyme N6-(dihydrolipoyl)lysine S-(2-methylbutanoyl)transferase (EC 2.3.1.168), encoded by MMB_0100.
- 3-methyl-2-oxobutanoate + L-glutamate <=> L-valine zwitterion + 2-oxoglutarate in the intracellular. L-Valine:2-oxoglutarate aminotransferase (EC 2.6.1.42, 2.6.1.6), no gene assigned.